AGORA2 Mycobacterium abscessus 5S 0708: Glycine, serine, alanine, and threonine metabolism
Organism: Mycobacterium abscessus 5S 0708
18 reactions and 28 genes.
Reactions are grouped by the subsystem they have in other AGORA2 strains.

1. Aminoacetone:Oxygen Oxidoreductase (Deaminating) (Flavin-Containing) (AACTOOR), EC 1.4.3.21, 1.4.3.4, 1.4.3.6
   ammonioacetone + H2O + O2 -> Hydrogen peroxide + methylglyoxal + Ammonium  (cytoplasm)
   Genes: HJ89_RS08340

2. aspartate kinase, irreversible (ASPKi)
   L-aspartate + ATP -> 4-Phospho-L-aspartate + ADP  (cytoplasm)
   Genes: 1001730.3.49.peg

3. aspartate-semialdehyde dehydrogenase (ASAD), EC 1.2.1.11
   L-Aspartate 4-semialdehyde + NADP+ + phosphate <-> 4-Phospho-L-aspartate + H+ + NADPH  (cytoplasm)
   Genes: 1001730.3.50_2.peg

4. Choline sulfate sulfohydrolase (CHOLSH), EC 3.1.6.6
   Choline sulfate + H2O -> Choline + H+ + sulfate  (cytoplasm)
   Genes: HJ89_RS07185

5. choline dehydrogenase (CHOLD), EC 1.1.1.-, 1.1.1.1
   Choline + NAD+ -> betaine aldehyde + H+ + NADH  (cytoplasm)
   Genes: HJ89_RS10495 or HJ89_RS25325 or HJ89_RS04005

6. homoserine dehydrogenase (NADH) (HSDx), EC 1.1.1.3
   L-homoserine + NAD+ <-> L-Aspartate 4-semialdehyde + H+ + NADH  (cytoplasm)
   Genes: 1001730.3.863.peg

7. homoserine dehydrogenase (NADPH) (HSDy), EC 1.1.1.3
   L-homoserine + NADP+ <-> L-Aspartate 4-semialdehyde + H+ + NADPH  (cytoplasm)
   Genes: 1001730.3.863.peg

8. homoserine kinase (HSK), EC 2.7.1.39
   ATP + L-homoserine -> ADP + H+ + O-phosphonato-L-homoserine(2-)  (cytoplasm)
   Genes: 1001730.3.570_6.peg or 1001730.3.865_6.peg

9. Threonine Synthase (THRS), EC 4.2.3.1
   H2O + O-phosphonato-L-homoserine(2-) -> phosphate + L-threonine  (cytoplasm)
   Genes: 1001730.3.864.peg

10. L-Threonine Deaminase (THRD_L), EC 4.3.1.19
   L-threonine -> 2-Oxobutanoate + Ammonium  (cytoplasm)
   Genes: 1001730.3.2333_1.peg or 1001730.3.4505_1.peg

11. 3-Phospho-D-glycerateNAD+ 2-oxidoreductase (PGCDr), EC 1.1.1.95
   3-Phospho-D-glycerate + NAD+ <-> 3-phosphonatooxypyruvate(3-) + H+ + NADH  (cytoplasm)
   Genes: 1001730.3.2463.peg or 1001730.3.3665.peg or 1001730.3.3704.peg

12. Phosphoserine Transaminase (PSERT), EC 2.6.1.52
   3-phosphonatooxypyruvate(3-) + L-glutamate -> 2-Oxoglutarate + O-Phospho-L-serine  (cytoplasm)
   Genes: 1001730.3.547_2.peg

13. Phosphoserine Phosphatase (L-Serine) (PSP_L), EC 3.1.3.3
   H2O + O-Phospho-L-serine -> phosphate + L-serine  (cytoplasm)
   Genes: 1001730.3.139_4.peg or 1001730.3.1755_4.peg or 1001730.3.2543_4.peg or 1001730.3.3311_4.peg

14. Glycine Hydroxymethyltransferase, Reversible (GHMT2r), EC 2.1.2.1
   L-serine + 5,6,7,8-Tetrahydrofolate <-> Glycine + H2O + 5,10-Methylenetetrahydrofolate  (cytoplasm)
   Genes: 1001730.3.2296.peg

15. glycine-cleavage complex (GCCa), EC 1.4.4.2
   Glycine + H+ + Lipoylprotein -> S-Aminomethyldihydrolipoylprotein + CO2  (cytoplasm)
   Genes: HJ89_RS17045

16. glycine cleavage complex (GCCb), EC 2.1.2.10
   S-Aminomethyldihydrolipoylprotein + 5,6,7,8-Tetrahydrofolate -> Dihydrolipolprotein + 5,10-Methylenetetrahydrofolate + Ammonium  (cytoplasm)
   Genes: HJ89_RS17070 and HJ89_RS18945

17. glycine-cleavage complex (GCCc), EC 1.8.1.4
   Dihydrolipolprotein + NAD+ -> H+ + Lipoylprotein + NADH  (cytoplasm)
   Genes: HJ89_RS11330 or HJ89_RS08710 or (HJ89_RS17045 and HJ89_RS17070) or (HJ89_RS17070 and unknown genes

18. sarcosine oxidase (SARCOX), EC 1.5.3.1
   H2O + O2 + Sarcosine -> formaldehyde + Glycine + Hydrogen peroxide  (cytoplasm)
   Genes: unknown gene and HJ89_RS05915